Reactions with no subsystem in Campylobacter jejuni subsp. jejuni NCTC 11168 = ATCC 700819 (part 3 of 3)
Subsystem of Campylobacter_jejuni_subsp._jejuni_NCTC_11168_SEED_model (yw595/SEED), a genome-scale metabolic model of Campylobacter jejuni subsp. jejuni NCTC 11168 = ATCC 700819. It holds 455 reactions and 170 genes.

reaction | equation | compartment | EC | gene rule | PMID
rxn10121: Nitrate reductase (Menaquinol-8) | 2 H+ [cytosol] + Nitrate [cytosol] + Menaquinol 8 [cytosol] ⇌ H2O [cytosol] + 2 H+ [extracellular] + Nitrite [cytosol] + Menaquinone 8 [cytosol] | several | - | peg.719 | -
rxn10120: Nitrate reductase (Ubiquinol-8) | 2 H+ [cytosol] + Nitrate [cytosol] + Ubiquinol-8 [cytosol] ⇌ H2O [cytosol] + 2 H+ [extracellular] + Nitrite [cytosol] + Ubiquinone-8 [cytosol] | several | 1.7.99.4 | peg.1660 and peg.719 and peg.720 and peg.722 | -
rxn08527: fumarate reductase | Fumarate + Menaquinol 8 ⇌ Succinate + Menaquinone 8 | cytosol | 1.3.99.1 | (peg.377 and peg.378) or (peg.405 and peg.406) | -
rxn05654: succinate transporter in/out via proton symport | Succinate [extracellular] + H+ [extracellular] ⇌ Succinate [cytosol] + H+ [cytosol] | several | 2.A.56.-.- | peg.77 | -
rxn08528: fumarate reductase | Fumarate + 2-Demethylmenaquinol 8 ⇌ Succinate + 2-Demethylmenaquinone 8 | cytosol | 1.3.99.1 | (peg.377 and peg.378) or (peg.405 and peg.406) | -
rxn09272: succinate dehydrogenase (irreversible) | Succinate + Ubiquinone-8 ⇌ Fumarate + Ubiquinol-8 | cytosol | 1.3.99.1 | (peg.377 and peg.378) or (peg.405 and peg.406) | -
rxn05561: fumarate transport in/out via proton symport | H+ [extracellular] + Fumarate [extracellular] ⇌ H+ [cytosol] + Fumarate [cytosol] | several | 2.A.56.-.- | peg.77 | -
rxn00336: Isocitrate glyoxylate-lyase | Isocitrate ⇌ Succinate + Glyoxalate | cytosol | 4.1.3.1 | GAPFILLING | -
rxn08655: Glycolate oxidase | Glycolate + Ubiquinone-8 ⇌ Glyoxalate + Ubiquinol-8 | cytosol | - | peg.1138 | -
rxn08657: Glycolate oxidase | Glycolate + 2-Demethylmenaquinone 8 → Glyoxalate + 2-Demethylmenaquinol 8 | cytosol | - | peg.1138 | -
rxn10094: S-adenosylmethione:2-demethylmenaquinone methyltransferase | S-Adenosyl-L-methionine + 2-Demethylmenaquinone 8 → S-Adenosyl-homocysteine + H+ + Menaquinone 8 | cytosol | - | peg.293 | -
rxn11944: Methyltransferase | S-Adenosyl-homocysteine + H+ + 5-Methyltetrahydropteroyltri-L-glutamate ⇌ S-Adenosyl-L-methionine + Tetrahydropteroyltri-L-glutamate | cytosol | 2.1.1.- | peg.1126 | -
rxn08180: Biotin synthase | S-Adenosyl-L-methionine + S + Dethiobiotin → L-Methionine + H+ + BIOT + 5'-Deoxyadenosine | cytosol | 2.8.1.6 | peg.1589 | -
rxn08178: Biotin sulfoxide reductase | NADH + H+ + d-biotin d-sulfoxide ⇌ H2O + NAD + BIOT | cytosol | - | peg.236 | -
rxn08179: Biotin sulfoxide reductase | NADPH + H+ + d-biotin d-sulfoxide ⇌ H2O + NADP + BIOT | cytosol | - | peg.236 | -
rxn03395: 2-octaprenyl-6-hydroxyphenol methylase | S-Adenosyl-L-methionine + 2-Octaprenyl-6-hydroxyphenol ⇌ S-Adenosyl-homocysteine + H+ + 2-Octaprenyl-6-methoxyphenol | cytosol | 2.1.1.64 | INITIALGAPFILLING | -
rxn11946: 3-demethylubiquinone-9 3-o-methyltransferase | S-Adenosyl-L-methionine + 2-Octaprenyl-3-methyl-5-hydroxy-6-methoxy-1,4-benzoquinone ⇌ S-Adenosyl-homocysteine + Ubiquinone-8 | cytosol | 2.1.1.64 | GAPFILLING | -
rxn12224: 2-octaprenyl-6-methoxyphenol hydroxylase | O2 + 2-Octaprenyl-6-methoxyphenol → H2O + 2-Octaprenyl-6-methoxy-1,4-benzoquinone | cytosol | - | GAPFILLING | -
rxn08656: Glycolate oxidase | Glycolate + Menaquinone 8 → Glyoxalate + Menaquinol 8 | cytosol | - | peg.1138 | -
rxn10806: cytochrome oxidase bd (menaquinol-8: 2 protons) | 0.5 O2 [cytosol] + 2 H+ [cytosol] + Menaquinol 8 [cytosol] → H2O [cytosol] + 2 H+ [extracellular] + Menaquinone 8 [cytosol] | several | - | (peg.1110 and peg.1111) or (peg.407) or (peg.72 and peg.73) | -
rxn08901: Malate dehydrogenase (menaquinone 8 as acceptor) | L-Malate + Menaquinone 8 → Oxaloacetate + Menaquinol 8 | cytosol | 1.1.99.16 | peg.361 | -
rxn08900: Malate dehydrogenase (ubiquinone 8 as acceptor) | L-Malate + Ubiquinone-8 ⇌ Oxaloacetate + Ubiquinol-8 | cytosol | 1.1.5.4, 1.1.99.16 | peg.361 | -
rxn08336: dihydroorotic acid (menaquinone-8) | S-Dihydroorotate + Menaquinone 8 → Orotate + Menaquinol 8 | cytosol | 1.3.3.1 | peg.743 | -
rxn01362: Orotidine-5'-phosphate:pyrophosphate phosphoribosyltransferase | PRPP + Orotate → PPi + Orotidylic acid | cytosol | 2.4.2.10 | peg.206 | -
rxn00710: Orotidine-5'-phosphate carboxy-lyase | H+ + Orotidylic acid → CO2 + UMP | cytosol | 4.1.1.23 | peg.349 | -
rxn00119: ATP:nucleoside-phosphate phosphotransferase | ATP + UMP ⇌ ADP + UDP | cytosol | 2.7.4.4 | peg.1199 | -
rxn03903: UDPMurAc(oyl-L-Ala-D-gamma-Glu-L-Lys-D-Ala-D-Ala):undecaprenyl- | Undecaprenylphosphate + UDPMurAc(oyl-L-Ala-D-gamma-Glu-L-Lys-D-Ala-D-Ala) ⇌ UMP + MurAc(oyl-L-Ala-D-gamma-Glu-L-Lys-D-Ala-D-Ala)-diphospho- undecaprenol | cytosol | 2.7.8.13 | peg.401 | -
rxn03904: UDPMurAc(oyl-L-Ala-D-gamma-Glu-L-Lys-D-Ala-D-Ala):undecaprenyl- | Undecaprenylphosphate + UDP-N-acetylmuramoyl-L-alanyl-D-glutamyl-6-carboxy-L-lysyl-D-alanyl- D-alanine ⇌ UMP + Undecaprenyl-diphospho-N-acetylmuramoyl-L-alanyl-D-glutamyl-meso-2-6-diaminopimeloyl-D-alanyl-D-alanine | cytosol | 2.7.8.13 | peg.401 | -
rxn03408: UDP-N-acetylglucosamine-N-acetylmuramyl-(pentapeptide)pyrophosphoryl-undecaprenol N-acetylglucosamine transferase | UDP-N-acetylglucosamine + Undecaprenyl-diphospho-N-acetylmuramoyl-L-alanyl-D-glutamyl-meso-2-6-diaminopimeloyl-D-alanyl-D-alanine ⇌ UDP + Undecaprenyl-diphospho-N-acetylmuramoyl--N-acetylglucosamine-L-ala-D-glu-meso-2-6-diaminopimeloyl-D-ala-D-ala | cytosol | 2.4.1.227 | peg.967 | -
rxn03409: Undecaprenyl-diphospho-N-acetylmuramoyl-(N-acetylglucosamine)- | ATP + NH3 + Undecaprenyl-diphospho-N-acetylmuramoyl--N-acetylglucosamine-L-ala-D-glu-meso-2-6-diaminopimeloyl-D-ala-D-ala → ADP + Phosphate + H+ + Undecaprenyl-diphospho-N-acetylmuramoyl-(N-acetylglucosamine)-L-alanyl-D-glutaminyl-meso-2,6-diaminopimeloyl-D-alanyl-D-alanine | cytosol | 6.3.1.2 | peg.649 | -
rxn03933: UDP-N-acetylglucosamine-N-acetylmuramyl-(pentapeptide)pyrophosphoryl-undecaprenol N-acetylglucosamine transferase | UDP-N-acetylglucosamine + MurAc(oyl-L-Ala-D-gamma-Glu-L-Lys-D-Ala-D-Ala)-diphospho- undecaprenol ⇌ UDP + Undecaprenyl-diphospho-N-acetylmuramoyl-(N-acetylglucosamine)-L-alanyl-gamma-D-glutamyl-L-lysyl-D-alanyl-D-alanine | cytosol | 2.4.1.227 | peg.967 | -
rxn03407: Undecaprenyl-diphospho-N-acetylmuramoyl-(N-acetylglucosamine)- | ATP + NH3 + Undecaprenyl-diphospho-N-acetylmuramoyl-(N-acetylglucosamine)-L-alanyl-gamma-D-glutamyl-L-lysyl-D-alanyl-D-alanine → ADP + Phosphate + H+ + Undecaprenyl-diphospho-N-acetylmuramoyl-(N-acetylglucosamine)-L-alanyl-D-isoglutaminyl-L-lysyl-D-alanyl-D-alanine | cytosol | 6.3.1.2 | peg.649 | -
rxn03446: O-Phospho-4-hydroxy-L-threonine phospho-lyase (adding water) | H2O + 4-(Phosphonooxy)-threonine → Phosphate + H+ + 4-Hydroxy-L-threonine | cytosol | 4.2.3.1 | peg.751 | -
rxn05566: D-galactose transport in via proton symport | H+ [extracellular] + Galactose [extracellular] ⇌ H+ [cytosol] + Galactose [cytosol] | several | - | peg.451 | -
rxn05307: SERt2 | L-Serine [extracellular] + H+ [extracellular] ⇌ L-Serine [cytosol] + H+ [cytosol] | several | 2.A.42.-.- | peg.1531 | -
rxn09209: Phosphatidylserine syntase (n-C16:1) | L-Serine + CDP-1,2-dihexadec-9-enoylglycerol → CMP + H+ + phosphatidylserine dihexadec-9-enoyl | cytosol | 2.7.8.8 | peg.1040 | -
rxn09201: Phosphatidylserine decarboxylase (n-C16:1) | 2 H+ + phosphatidylserine dihexadec-9-enoyl ⇌ CO2 + phosphatidylethanolamine dihexadec-9enoyl | cytosol | 4.1.1.65 | peg.786 | -
rxn09134: Phospholipase A1 (phosphatidylethanolamine, n-C16:1) (periplasm) | H2O + phosphatidylethanolamine dihexadec-9enoyl ⇌ H+ + hexadecenoate + 2-Acyl-sn-glycero-3-phosphoethanolamine hexadec-9-enoyl | cytosol | 3.1.1.32 | peg.1639 | -
rxn09127: Phospholipase A1 (phosphatidate, n-C16:1) (periplasm) | H2O + 1,2-dihexadec-9-enoyl-sn-glycerol 3-phosphate ⇌ H+ + hexadecenoate + 2-hexadec-9-enoyl-sn-glycerol 3-phosphate | cytosol | 3.1.1.32 | peg.1639 | -
rxn09141: Phospholipase A1 (phosphatidylglycerol, n-C16:1) (periplasm) | H2O + Phosphatidylglycerol dihexadec-9-enoyl ⇌ H+ + hexadecenoate + 2-Acyl-sn-glycero-3-phosphoglycerol hexadec-9-enoyl | cytosol | 3.1.1.32 | peg.1639 | -
rxn09148: Phospholipase A2 (phosphatidate, n-C16:1) (periplasm) | H2O + 1,2-dihexadec-9-enoyl-sn-glycerol 3-phosphate ⇌ H+ + hexadecenoate + 1-hexadec-9-enoyl-sn-glycerol 3-phosphate | cytosol | 3.1.1.4 | peg.1639 | -
rxn09155: Phospholipase A2 (phosphatidylethanolamine, n-C16:1) (periplasm) | H2O + phosphatidylethanolamine dihexadec-9enoyl ⇌ H+ + hexadecenoate + 1-Acyl-sn-glycero-3-phosphoethanolamine hexadec-9-enoyl | cytosol | 3.1.1.4 | peg.1639 | -
rxn09162: Phospholipase A2 (phosphatidylglycerol, n-C16:1) (periplasm) | H2O + Phosphatidylglycerol dihexadec-9-enoyl ⇌ H+ + hexadecenoate + 1-Acyl-sn-glycero-3-phosphoglycerol hexadec-9-enoyl | cytosol | 3.1.1.4 | peg.1639 | -
rxn08087: 1-hexadec-7-enoyl-sn-glycerol 3-phosphate O-acyltransferase (n-C16:1) | Hexadecenoyl-ACP + 1-hexadec-9-enoyl-sn-glycerol 3-phosphate → ACP + 1,2-dihexadec-9-enoyl-sn-glycerol 3-phosphate | cytosol | 2.3.1.51 | peg.479 | -
rxn08310: CDP-diacylglycerol synthetase (n-C16:1) | CTP + 1,2-dihexadec-9-enoyl-sn-glycerol 3-phosphate ⇌ PPi + CDP-1,2-dihexadec-9-enoylglycerol | cytosol | 2.7.7.41 | peg.1271 | -
rxn09112: Phosphatidylglycerol synthase (n-C16:1) | Glycerol-3-phosphate + CDP-1,2-dihexadec-9-enoylglycerol ⇌ CMP + Phosphatidylglycerophosphate dihexadec-9-enoyl | cytosol | 2.7.8.5 | peg.993 | -
rxn09105: phosphatidylglycerol phosphate phosphatase (n-C16:1) | H2O + Phosphatidylglycerophosphate dihexadec-9-enoyl → Phosphate + H+ + Phosphatidylglycerol dihexadec-9-enoyl | cytosol | 3.1.3.27 | peg.1516 | -
rxn08298: diacylglycerol kinase (n-C16:1) | ATP + 1,2-Diacyl-sn-glycerol dihexadec-9-enoyl ⇌ ADP + 1,2-dihexadec-9-enoyl-sn-glycerol 3-phosphate | cytosol | 2.7.1.107 | peg.229 | -
rxn00242: Guanosine-3',5'-bis(diphosphate) 3'-pyrophosphohydrolase | H2O + Guanosine 3',5'-bis(diphosphate) → PPi + GDP | cytosol | 3.1.7.2 | peg.1197 | -
rxn12638: aminopeptidase | H2O + gly-pro-L → Glycine + H+ + L-Proline | cytosol | - | (peg.1557) or (peg.859) or (peg.908) | -
rxn10168: Potassium ABC transporter | H2O [cytosol] + ATP [cytosol] + K+ [extracellular] → ADP [cytosol] + Phosphate [cytosol] + H+ [cytosol] + K+ [cytosol] | several | 3.6.3.10, 3.6.3.12, 7.2.2.d | peg.628 | -
rxn10113: cytochrome oxidase bo3 (ubiquinol-8: 2.5 protons) | 0.5 O2 [cytosol] + 2.5 H+ [cytosol] + Ubiquinol-8 [cytosol] → H2O [cytosol] + 2.5 H+ [extracellular] + Ubiquinone-8 [cytosol] | several | - | (peg.1110 and peg.1111) or (peg.407) or (peg.72 and peg.73) | -
rxn05145: Orthophosphate-ABC transport | H2O [cytosol] + ATP [cytosol] + Phosphate [extracellular] ⇌ ADP [cytosol] + 2 Phosphate [cytosol] + H+ [cytosol] | several | 3.6.3.27, 3.A.1.7.-, 7.3.2.1 | peg.574 and peg.575 and peg.577 and peg.576 | -
rxn05460: 3-Oxooctodecanoyl-ACP:malonyl-[acyl-carrier-protein] C-acyltransferase (decarboxylating) | H+ + hexadecanoyl-acp + Malonyl-acyl-carrierprotein- → CO2 + ACP + 3-Oxooctodecanoyl-ACP | cytosol | 2.3.1.0 | (peg.1227 and peg.410) or (peg.297 and peg.410) | -
rxn05461: 3-Hydroxyoctodecanoyl-ACP:NADP+ oxidoreductase | NADPH + H+ + 3-Oxooctodecanoyl-ACP ⇌ NADP + 3-Hydroxyoctodecanoyl-ACP | cytosol | 1.1.1.0 | (peg.403) or (peg.746) | -
rxn05462: trans-Octodec-2-enoyl-ACP hydro-lyase | 3-Hydroxyoctodecanoyl-ACP ⇌ H2O + trans-Octodec-2-enoyl-ACP | cytosol | 4.2.1.0 | peg.245 | -
rxn05464: trans-Octodec-2-enoyl-ACP:NAD+ oxidoreductase (A-specific) | NADH + H+ + trans-Octodec-2-enoyl-ACP → NAD + Octodecanoyl-ACP | cytosol | 1.3.1.0 | peg.1319 | -
rxn05555: iron (II) transport via ABC system | H2O [cytosol] + ATP [cytosol] + Fe2+ [extracellular] → ADP [cytosol] + Phosphate [cytosol] + H+ [cytosol] + Fe2+ [cytosol] | several | - | peg.1317 | -
rxn00295: UDP-N-acetyl-D-glucosamine 4-epimerase | UDP-N-acetylglucosamine ⇌ UDP-N-acetyl-D-galactosamine | cytosol | 5.1.3.7 | (peg.1057) or (peg.1346) | -
rxn10122: NADH dehydrogenase (ubiquinone-8 & 3.5 protons) | NADH [cytosol] + 4.5 H+ [cytosol] + Ubiquinone-8 [cytosol] ⇌ NAD [cytosol] + 3.5 H+ [extracellular] + Ubiquinol-8 [cytosol] | several | 1.6.5.3 | peg.1472 and peg.1473 and peg.1474 and peg.1475 and peg.1476 and peg.1477 and peg.1478 and peg.1479 and peg.1481 and peg.1482 and peg.1483 and peg.1484 and peg.1485 | -
rxn05493: 2-oxoglutarate transport in via proton symport | 2-Oxoglutarate [extracellular] + H+ [extracellular] ⇌ 2-Oxoglutarate [cytosol] + H+ [cytosol] | several | 2.A.1.6.- | peg.1525 | -
rxn00002: Urea-1-carboxylate amidohydrolase | H2O + 3 H+ + Allophanate → 2 CO2 + 2 NH3 | cytosol | 3.5.1.54 | peg.1451 and peg.1452 | -
rxn10060: NAD kinase (dTTP) | NAD + TTP ⇌ NADP + dTDP | cytosol | 2.7.1.23 | peg.602 | -
rxn09225: rhamnosyltransferase I (LPS core biosynthesis) | dTDP-rhamnose + kdo-phospho-heptosyl-phospho-heptosyl-heptosyl-kdo2-lipidA ⇌ dTDP + inner core oligosaccharide lipid A | cytosol | - | INITIALGAPFILLING | -
rxn08618: glucosyltransferase I (LPS core synthesis) | UDP-glucose + inner core oligosaccharide lipid A ⇌ UDP + glucosyl-inner core oligosaccharide lipid A | cytosol | 2.4.1.- | INITIALGAPFILLING | -
rxn08583: galactosyltransferase I (LPS core synthesis) | UDP-glucose + glucosyl-inner core oligosaccharide lipid A ⇌ UDP + galactosyl-glucosyl-inner core oligosaccharide lipid A | cytosol | 2.4.1.- | INITIALGAPFILLING | -
rxn08619: glucosyltransferase II (LPS core synthesis) | UDP-glucose + galactosyl-glucosyl-inner core oligosaccharide lipid A ⇌ UDP + glucosyl-galactosyl-glucosyl-inner core oligosaccharide lipid A | cytosol | 2.4.1.- | INITIALGAPFILLING | -
rxn08620: glucosyltransferase III (LPS core synthesis) | UDP-glucose + glucosyl-galactosyl-glucosyl-inner core oligosaccharide lipid A ⇌ UDP + glucosyl-glucosyl-galactosyl-glucosyl-inner core oligosaccharide lipid A | cytosol | 2.4.1.- | INITIALGAPFILLING | -
rxn08713: heptosyltransferase IV (LPS core synthesis) | ADP-L-glycero-D-manno-heptose + glucosyl-glucosyl-galactosyl-glucosyl-inner core oligosaccharide lipid A ⇌ ADP + core oligosaccharide lipid A | cytosol | 2.4.1.56 | INITIALGAPFILLING | -
rxn05619: molybdate transport via ABC system | H2O [cytosol] + ATP [cytosol] + Molybdate [extracellular] → ADP [cytosol] + Phosphate [cytosol] + H+ [cytosol] + Molybdate [cytosol] | several | 3.6.3.29, 3.A.1.8.- | peg.269 and peg.270 and peg.272 | -
rxn10344: Lead (Pb+2) ABC transporter | H2O [cytosol] + ATP [cytosol] + Pb [cytosol] → ADP [cytosol] + Phosphate [cytosol] + H+ [cytosol] + Pb [extracellular] | several | - | (peg.1080) or (peg.1086) | -
rxn10474: cobalt transport in/out via permease (no H+) | Co2+ [extracellular] → Co2+ [cytosol] | several | - | peg.676 | -
rxn08550: glycerol-3-phosphate acyltransferase (C16:1) | Glycerol-3-phosphate + Hexadecenoyl-ACP → ACP + 1-hexadec-9-enoyl-sn-glycerol 3-phosphate | cytosol | 2.3.1.15 | peg.298 and peg.326 | -
rxn00105: ATP:nicotinamide-nucleotide adenylyltransferase | ATP + Nicotinamide ribonucleotide ⇌ NAD + PPi | cytosol | 2.7.7.18 | peg.1323 | -
rxn05596: potassium transport out via proton antiport | H+ [extracellular] + K+ [cytosol] ⇌ H+ [cytosol] + K+ [extracellular] | several | 2.A.37.-.- | peg.1207 and peg.1208 | -
rxn05573: D-glucose transport in via proton symport | D-Glucose [extracellular] + H+ [extracellular] ⇌ D-Glucose [cytosol] + H+ [cytosol] | several | - | peg.451 | -
rxn05605: L-malate transport in via proton symport | H+ [extracellular] + L-Malate [extracellular] ⇌ H+ [cytosol] + L-Malate [cytosol] | several | 2.A.56.-.- | peg.77 | -
rxn00371: Formate:NAD+ oxidoreductase | NAD + Formate → NADH + CO2 | cytosol | 1.2.1.2 | peg.1423 | -
rxn01360: (S)-Dihydroorotate:oxygen oxidoreductase | O2 + S-Dihydroorotate → H2O2 + Orotate | cytosol | 1.3.3.1 | peg.743 | -
rxn08552: glycerol-3-phosphate acyltransferase (C18:1) | Glycerol-3-phosphate + Octadecenoyl-ACP → ACP + 1-octadec-11-enoyl-sn-glycerol 3-phosphate | cytosol | 2.3.1.15 | peg.298 and peg.326 | -
rxn01486: trans,trans-Farnesyl-diphosphate:isopentenyl-diphosphate | Isopentenyldiphosphate + Farnesyldiphosphate → PPi + Geranylgeranyl diphosphate | cytosol | 2.5.1.29 | (peg.1550) or (peg.503) | -
rxn05287: GGTT | Isopentenyldiphosphate + Geranylgeranyl diphosphate → PPi + pendp | cytosol | 2.5.1.81 | (peg.1550) or (peg.503) | -
rxn03892: PPTT | Isopentenyldiphosphate + pendp → PPi + all-trans-Hexaprenyl diphosphate | cytosol | 2.5.1.33 | (peg.1550) or (peg.503) | -
rxn03891: trans-hexaprenyltranstransferase | Isopentenyldiphosphate + all-trans-Hexaprenyl diphosphate → PPi + all-trans-Heptaprenyl diphosphate | cytosol | 2.5.1.30 | (peg.1550) or (peg.503) | -
rxn12008 | Isopentenyldiphosphate + all-trans-Heptaprenyl diphosphate → PPi + Farnesylfarnesylgeraniol | cytosol | 2.5.1.- | (peg.1550) or (peg.503) | -
rxn10052: adenylate kinase (Inorganic triphosphate) | AMP + H+ + Triphosphate ⇌ ADP + PPi | cytosol | 2.7.4.3 | peg.600 | -
rxn00102: Carbonic acid hydro-lyase | H+ + H2CO3 ⇌ H2O + CO2 | cytosol | 4.2.1.1 | peg.210 | -
rxn05183: D-Methionine-ABC transport | H2O [cytosol] + ATP [cytosol] + D-Methionine [extracellular] → ADP [cytosol] + Phosphate [cytosol] + H+ [cytosol] + D-Methionine [cytosol] | several | 7.4.2.j | peg.1125 and peg.712 and peg.713 and peg.709 and peg.710 and peg.711 | -
rxn01521: 5'-nucleotidase (dUMP) | H2O + dUMP → Phosphate + H+ + Deoxyuridine | cytosol | 3.1.3.5 | peg.262 | -
rxn05219: L-Methionine ABC transport | H2O [cytosol] + ATP [cytosol] + L-Methionine [extracellular] → ADP [cytosol] + Phosphate [cytosol] + L-Methionine [cytosol] + H+ [cytosol] | several | 3.6.3.22 | peg.1125 and peg.712 and peg.713 and peg.709 and peg.710 and peg.711 | -
rxn10118: hydrogenase (ubiquinone-8: 2 protons) | 2 H+ [cytosol] + H2 [cytosol] + Ubiquinone-8 [cytosol] → 2 H+ [extracellular] + Ubiquinol-8 [cytosol] | several | 1.18.99.1 | peg.72 | -
rxn08549: glycerol-3-phosphate acyltransferase (C16:0) | Glycerol-3-phosphate + Palmitoyl-ACP → ACP + 1-hexadecanoyl-sn-glycerol 3-phosphate | cytosol | 2.3.1.15 | peg.298 and peg.326 | -
rxn05517: cadminum transport out via antiport | H+ [extracellular] + K+ [extracellular] + Cd2+ [cytosol] ⇌ H+ [cytosol] + K+ [cytosol] + Cd2+ [extracellular] | several | - | peg.1088 | -
rxn00001: Pyrophosphate phosphohydrolase | H2O + PPi → 2 Phosphate + 2 H+ | cytosol | 3.6.1.1 | peg.599 | -
rxn05312: PIt6 | Phosphate [cytosol] + H+ [cytosol] → Phosphate [extracellular] + H+ [extracellular] | several | 2.A.20.-.- | peg.1119 | -
rxn05516: cadmium transport out via ABC system | H2O [cytosol] + ATP [cytosol] + Cd2+ [cytosol] → ADP [cytosol] + Phosphate [cytosol] + H+ [cytosol] + Cd2+ [extracellular] | several | 3.6.3.3, 3.6.3.46, 3.A.3.-.- | (peg.1080) or (peg.1086) | -
rxn00461: Phosphoenolpyruvate:UDP-N-acetyl-D-glucosamine | UDP-N-acetylglucosamine + Phosphoenolpyruvate ⇌ Phosphate + H+ + UDP-N-acetylglucosamine enolpyruvate | cytosol | 2.5.1.7 | peg.797 | -
rxn02285: UDP-N-acetylmuramate:NADP+ oxidoreductase | NADPH + H+ + UDP-N-acetylglucosamine enolpyruvate → NADP + UDP-MurNAc | cytosol | 1.1.1.158, 1.3.1.98 | peg.1581 | -
rxn00851: D-AlanineD-Alanine ligase (ADP-forming) | ATP + 2 D-Alanine → ADP + Phosphate + H+ + Ala-Ala | cytosol | 6.3.2.4 | peg.737 | -
rxn03164: UDP-N-acetylmuramoyl-L-alanyl-D-glutamyl-meso-2,6- | ATP + Ala-Ala + UDP-N-acetylmuramoyl-L-alanyl-D-gamma-glutamyl-meso-2-6-diaminopimelate → ADP + Phosphate + H+ + UDP-N-acetylmuramoyl-L-alanyl-D-glutamyl-6-carboxy-L-lysyl-D-alanyl- D-alanine | cytosol | 6.3.2.15 | peg.734 | -
rxn08335: dihydoorotic acid dehydrogenase (quinone8) | S-Dihydroorotate + Ubiquinone-8 → Orotate + Ubiquinol-8 | cytosol | 1.3.3.1, 1.3.5.2 | peg.743 | -
rxn05179: L-Isoleucine-ABC transport | H2O [cytosol] + ATP [cytosol] + L-Isoleucine [extracellular] → ADP [cytosol] + Phosphate [cytosol] + H+ [cytosol] + L-Isoleucine [cytosol] | several | 3.6.3.22 | peg.942 and peg.943 and peg.944 and peg.945 and peg.947 | -
rxn00062: ATP phosphohydrolase (protein-secreting) | H2O + ATP → ADP + Phosphate + H+ | cytosol | 3.6.1.3 | none (spontaneous) | -
rxn01208: 2-Oxo-4-methyl-3-carboxypentanoate decarboxylation | H+ + 2-isopropyl-3-oxosuccinate → CO2 + 4MOP | cytosol | - | none (spontaneous) | -
rxn01207: 4-Methyl-2-oxopentanoate:NAD+ oxidoreductase | NAD + CoA + 4MOP ⇌ NADH + CO2 + Isovaleryl-CoA | cytosol | 1.2.1.25 | GAPFILLING | -
rxn04132 | H2O + 5-Hydroxyisourate → CO2 + (R)-Allantoin | cytosol | - | none (spontaneous) | -
rxn04133 | H2O + 5-Hydroxyisourate → CO2 + Allantoin | cytosol | - | none (spontaneous) | -
rxn05319: H2Ot5 | H2O [cytosol] → H2O [extracellular] | several | - | none (spontaneous) | -
rxn05467: CO2 transport via diffusion | CO2 [extracellular] ⇌ CO2 [cytosol] | several | - | none (spontaneous) | -
rxn05468: O2 transport via diffusion | O2 [extracellular] ⇌ O2 [cytosol] | several | - | none (spontaneous) | -
rxn02374: L-glutamate 5-semialdehyde dehydratase (spontaneous) | L-Glutamate5-semialdehyde → H2O + H+ + 1-Pyrroline-5-carboxylate | cytosol | - | none (spontaneous) | -
rxn05116 | H+ + 2-Amino-3-oxo-4-phosphonooxybutyrate → CO2 + 3-Amino-2-oxopropyl phosphate | cytosol | - | none (spontaneous) | -
rxn03012 | L-2-Amino-6-oxopimelate → H2O + H+ + tetrahydrodipicolinate | cytosol | 3.5.99.- | none (spontaneous) | -
rxn05064: carbamate hydro-lyase | 2 H+ + Carbamate ⇌ CO2 + NH3 | cytosol | 4.2.1.104 | none (spontaneous) | -
rxn02666: L-2-amino-3-oxobutanoate decarboxylation (spontaneous) | H+ + L-2-Amino-acetoacetate → CO2 + Aminoacetone | cytosol | - | none (spontaneous) | -
rxn04457 | H+ + 5-Hydroxy-2-oxo-4-ureido-2,5-dihydro-1H-imidazole-5-carboxylate → CO2 + (R)-Allantoin | cytosol | - | none (spontaneous) | -
rxn04456 | H+ + 5-Hydroxy-2-oxo-4-ureido-2,5-dihydro-1H-imidazole-5-carboxylate → CO2 + Allantoin | cytosol | 4.1.1.- | none (spontaneous) | -
rxn01664: 2-Aminoadipate 6-semialdehyde | 2-Aminoadipate 6-semialdehyde → H2O + H+ + delta1-Piperideine-6-L-carboxylate | cytosol | 1.4.1.18 | none (spontaneous) | -
rxn02916: 6-Amino-2-oxohexanoate cyclation | 2-Oxo-6-aminocaproate → H2O + H+ + delta1-Piperideine-2-carboxylate | cytosol | - | none (spontaneous) | -
rxn05667: Urea transport via facilitate diffusion | Urea [extracellular] ⇌ Urea [cytosol] | several | - | none (spontaneous) | -
rxn05651: sulfate transport in via proton symport | Sulfate [extracellular] + H+ [extracellular] ⇌ Sulfate [cytosol] + H+ [cytosol] | several | 2.A.53.-.- | UNIVERSAL | -
rxn10473: chlorideion transport out via diffusion | Cl- [extracellular] ⇌ Cl- [cytosol] | several | - | UNIVERSAL | -
rxn10571: magnesium transport via ABC system | H2O [cytosol] + ATP [cytosol] + Mg_Mg [extracellular] → ADP [cytosol] + Phosphate [cytosol] + H+ [cytosol] + Mg_Mg [cytosol] | several | 3.6.3.2, 7.2.2.m | UNIVERSAL | -
rxn05195: Fe3+-ABC transport | H2O [cytosol] + ATP [cytosol] + fe3 [extracellular] → ADP [cytosol] + Phosphate [cytosol] + H+ [cytosol] + fe3 [cytosol] | several | 3.6.3.30, 7.2.2.e | UNIVERSAL | -
rxn03130: UDP-2,3-bis(3-hydroxytetradecanoyl)glucosamine diphosphatase | H2O + UDP-2,3-bis(3-hydroxytetradecanoyl)glucosamine → UMP + Lipid X | cytosol | 3.6.1.- | INITIALGAPFILLING | -
rxn02003: dTDP-6-deoxy-L-mannose:NADP+ 4-oxidoreductase | NADP + dTDP-rhamnose ⇌ NADPH + H+ + dTDP-4-oxo-L-rhamnose | cytosol | 1.1.1.133 | INITIALGAPFILLING | -
rxn06848: Endotoxin Synthesis (myristoyl transferase) | Lauroyl-KDO2-lipid IV(A) + Myristoyl-ACP → kdo2-lipid a + ACP | cytosol | 2.3.1.- | INITIALGAPFILLING | -
rxn08710: heptosyltransferase I (LPS core synthesis) | kdo2-lipid a + ADP-L-glycero-D-manno-heptose ⇌ ADP + heptosyl-kdo2-lipidA | cytosol | 2.4.1.- | peg.1059 | -
rxn08711: heptosyltransferase II (LPS core synthesis) | ADP-L-glycero-D-manno-heptose + heptosyl-kdo2-lipidA ⇌ ADP + heptosyl-heptosyl-kdo2-lipidA | cytosol | 2.4.1.- | peg.1073 | -
rxn08708: LPS heptose kinase I (LPS core synthesis) | ATP + heptosyl-heptosyl-kdo2-lipidA ⇌ ADP + phospho-heptosyl-heptosyl-kdo2-lipidA | cytosol | 2.7.-.- | INITIALGAPFILLING | -
rxn08712: heptosyltransferase III (LPS core synthesis) | ADP-L-glycero-D-manno-heptose + phospho-heptosyl-heptosyl-kdo2-lipidA ⇌ ADP + heptosyl-phospho-heptosyl-heptosyl-kdo2-lipidA | cytosol | 2.4.1.- | INITIALGAPFILLING | -
rxn08709: LPS heptose kinase II (LPS core synthesis) | ATP + heptosyl-phospho-heptosyl-heptosyl-kdo2-lipidA ⇌ ADP + phospho-heptosyl-phospho-heptosyl-heptosyl-kdo2-lipidA | cytosol | - | INITIALGAPFILLING | -
rxn08954: 3-deoxy-D-manno-octulosonic acid transferase III (LPS core biosynthesis) | CMP-KDO + phospho-heptosyl-phospho-heptosyl-heptosyl-kdo2-lipidA ⇌ CMP + kdo-phospho-heptosyl-phospho-heptosyl-heptosyl-kdo2-lipidA | cytosol | - | INITIALGAPFILLING | -
rxn00364: ATP:CMP phosphotransferase | ATP + CMP ⇌ ADP + CDP | cytosol | 2.7.4.14, 2.7.4.25 | GAPFILLING | -
rxn00704: alpha-D-Glucose 1-phosphate 1,6-phosphomutase | Glucose-1-phosphate ⇌ D-glucose-6-phosphate | cytosol | 5.4.2.5 | peg.1676 | -
rxn01977: alpha-D-Glucose 6-phosphate ketol-isomerase | D-glucose-6-phosphate ⇌ beta-D-Glucose 6-phosphate | cytosol | 5.1.3.15 | peg.1444 | -
rxn00740: O-Succinyl-L-homoserine succinate-lyase (adding cysteine) | H2O + O-Succinyl-L-homoserine → NH3 + Succinate + H+ + 2-Oxobutyrate | cytosol | 2.5.1.48 | GAPFILLING | -
rxn00966: chorismate pyruvate-lyase (4-hydroxybenzoate-forming) | Chorismate → Pyruvate + 4-Hydroxybenzoate | cytosol | 4.1.3.40 | GAPFILLING | -
rxn00979: glycolaldehyde:NAD+ oxidoreductase | H2O + NAD + Glycolaldehyde ⇌ NADH + 2 H+ + Glycolate | cytosol | 1.2.1.21 | GAPFILLING | -
rxn00333: (S)-2-Hydroxy-acid:oxygen 2-oxidoreductase | O2 + Glycolate → H2O2 + Glyoxalate | cytosol | 1.1.3.15 | peg.1138 | -
rxn01117: D-Arabinose-5-phosphate ketol-isomerase | D-Arabinose5-phosphate ⇌ D-Ribulose5-phosphate | cytosol | 5.3.1.13 | GAPFILLING | -
rxn01268: Prephenate:NAD+ oxidoreductase(decarboxylating) | NAD + Prephenate → NADH + CO2 + p-hydroxyphenylpyruvate | cytosol | 1.3.1.43 | GAPFILLING | -
rxn01520: 5,10-Methylenetetrahydrofolate:dUMP C-methyltransferase | 5-10-Methylenetetrahydrofolate + dUMP → dTMP + Dihydrofolate | cytosol | 2.1.1.45 | GAPFILLING | -
rxn01675: dTTP:alpha-D-glucose-1-phosphate thymidylyltransferase | Glucose-1-phosphate + TTP ⇌ PPi + dTDPglucose | cytosol | 2.7.7.33 | GAPFILLING | -
rxn01997: dTDPglucose 4,6-hydro-lyase | dTDPglucose → H2O + dTDP-4-oxo-6-deoxy-D-glucose | cytosol | 4.2.1.46 | INITIALGAPFILLING | -
rxn02269: (S)-3-methyl-2-oxopentanoate:NAD+ 2-oxidoreductase | NAD + CoA + 3MOP ⇌ NADH + CO2 + 2-Methylbutyryl-CoA | cytosol | 1.2.1.25 | GAPFILLING | -
rxn02303: Coproporphyrinogen:oxygen oxidoreductase(decarboxylating) | O2 + 2 H+ + CoproporphyrinogenIII ⇌ 2 H2O + 2 CO2 + ProtoporphyrinogenIX | cytosol | 1.3.3.3 | peg.541 | -
rxn02304: Protoporphyrinogen-IX:oxygen oxidoreductase | 3 O2 + 2 ProtoporphyrinogenIX ⇌ 6 H2O + 2 Protoporphyrin | cytosol | 1.3.3.4 | GAPFILLING | -
rxn03167: 2-Amino-4-hydroxy-6-(erythro-1,2,3-trihydroxypropyl) | 3 H2O + 7,8-Dihydroneopterin 3'-triphosphate → 3 Phosphate + 3 H+ + Dihydroneopterin | cytosol | 3.1.3.1 | GAPFILLING | -
rxn03394 | NADPH + O2 + H+ + 2-Octaprenylphenol → H2O + NADP + 2-Octaprenyl-6-hydroxyphenol | cytosol | 1.14.13.- | GAPFILLING | -
rxn04139: 2-Octaprenyl-3-methyl-6-methoxy-1,4-benzoquinone ,NADPH2:oxygen | NADPH + O2 + 2-Octaprenyl-3-methyl-6-methoxy-1,4-benzoquinone → H2O + NADP + 2-Octaprenyl-3-methyl-5-hydroxy-6-methoxy-1,4-benzoquinone | cytosol | 1.14.13.- | GAPFILLING | -
rxn05039: pyrimidine phosphatase | H2O + 5-Amino-6--5-phosphoribitylaminouracil → Phosphate + H+ + 4--1-D-Ribitylamino-5-aminouracil | cytosol | 3.1.3.- | GAPFILLING | -
rxn05149: Manganese-ABC transport | H2O [cytosol] + ATP [cytosol] + Mn2+ [extracellular] → ADP [cytosol] + Phosphate [cytosol] + Mn2+ [cytosol] + H+ [cytosol] | several | 3.6.3.35, 3.A.1.15.-, 7.2.2.c | GAPFILLING | -
rxn05175: Spermidine-ABC transport | H2O [cytosol] + ATP [cytosol] + Spermidine [extracellular] → ADP [cytosol] + Phosphate [cytosol] + H+ [cytosol] + Spermidine [cytosol] | several | 3.6.3.31 | GAPFILLING | -
rxn09657: Thiamine transport in via proton symport | H+ [extracellular] + Thiamin [extracellular] → H+ [cytosol] + Thiamin [cytosol] | several | - | GAPFILLING | -
rxn00440: ATP:thiamin pyrophosphotransferase | ATP + Thiamin ⇌ AMP + TPP | cytosol | 2.7.6.2 | GAPFILLING | -
rxn10447: calcium transport via ABC system | H2O [cytosol] + ATP [cytosol] + Ca2+ [extracellular] → ADP [cytosol] + Phosphate [cytosol] + Ca2+ [cytosol] + H+ [cytosol] | several | 3.6.3.- | GAPFILLING | -
rxn02569: ATP:selenide, water phosphotransferase | H2O + ATP + Selenide ⇌ Phosphate + AMP + 2 H+ + Selenophosphate | cytosol | 2.7.9.3 | peg.1677 | -
rxn05315: ZN2t4 | Zn2+ [cytosol] + H+ [extracellular] + K+ [extracellular] ⇌ Zn2+ [extracellular] + H+ [cytosol] + K+ [cytosol] | several | - | peg.1088 | -
rxn05150: Zinc-ABC transport | H2O [cytosol] + ATP [cytosol] + Zn2+ [extracellular] → ADP [cytosol] + Phosphate [cytosol] + Zn2+ [cytosol] + H+ [cytosol] | several | 3.A.1.15.-, 7.2.2.s | peg.130 and peg.131 and peg.132 | -
rxn10481: Copper transport via ABC system | H2O [cytosol] + ATP [cytosol] + Cu2+ [extracellular] → ADP [cytosol] + Phosphate [cytosol] + Cu2+ [cytosol] + H+ [cytosol] | several | - | (peg.1080) or (peg.1086) | -
rxn05528: Copper export via ATPase | H2O [cytosol] + ATP [cytosol] + Cu2+ [cytosol] → ADP [cytosol] + Phosphate [cytosol] + Cu2+ [extracellular] + H+ [cytosol] | several | 3.6.3.-, 3.6.3.4, 3.A.3.-.- | (peg.1080) or (peg.1086) | -